One subsystem of bin_086 (David-Lee86/min-com-choc), a genome-scale metabolic model of an organism or community that the file does not name: 3 reactions and 2 genes.

1. L-Glutamate:NADP+ oxidoreductase (deaminating)
   ammonia + 2-oxoglutarate + NADPH + 2 H+ -> L-glutamate + NADP+ + H2O  (cytosol)

2. L-Glutamate:ammonia ligase (ADP-forming)
   ammonium + L-glutamate + ATP -> H+ + L-glutamine + ADP + phosphate  (cytosol)
   Genes: bin_086_contig1_521934_523058_+

3. glutaminase
   L-glutamine + H2O -> L-glutamate + ammonia + H+  (cytosol)
   Genes: bin_086_contig8_286373_288628_+

Genes: bin_086_contig1_521934_523058_+, bin_086_contig8_286373_288628_+

Subsystem: ammonia assimilation cycle III